Path2Models BMID000000140382: Glyoxylate and dicarboxylate metabolism
Organism: Leptospira biflexa serovar Patoc (strain Patoc 1 / ATCC 23582 / Paris)
18 reactions and 23 genes.
The model assigns no subsystems; reactions are grouped by the KEGG pathway of their KEGG reaction, so a group may be only a fragment of its pathway. Arrows are two-way because the pipeline did not curate directions.

1. isocitrate hydro-lyase (cis-aconitate-forming), EC 4.2.1.3
   H2O + cis-aconitate(3-) <-> isocitrate(3-)  (intracellular)
   Genes: LEPBI_II0249

2. citrate hydro-lyase (cis-aconitate-forming), EC 4.2.1.3, 4.2.1.4
   H2O + cis-aconitate(3-) <-> citrate  (intracellular)
   Genes: LEPBI_II0249

3. acetyl-CoA:oxaloacetate C-acetyltransferase (thioester-hydrolysing), EC 2.3.3.1, 2.3.3.3, 4.1.3.7
   H2O + acetyl-CoA(4-) + oxaloacetate <-> H(+) + CoA + citrate  (intracellular)
   Genes: LEPBI_I1043 or LEPBI_I2691 or LEPBI_I2435

4. Acetyl-CoA:acetyl-CoA C-acetyltransferase, EC 2.3.1.16, 2.3.1.9
   CoA + acetoacetyl-CoA(4-) <-> 2 acetyl-CoA(4-)  (intracellular)
   Genes: LEPBI_I0355 or LEPBI_I0598 or LEPBI_I1790 or LEPBI_I3403

5. L-Glutamate:ammonia ligase (ADP-forming), EC 6.3.1.2
   H(+) + L-glutamine zwitterion + ADP + phosphate <-> NH4(+) + ATP + L-glutamate  (intracellular)
   Genes: LEPBI_I1418

6. glycine synthase, EC 1.4.4.2, 1.8.1.4, 2.1.2.10
   glycine + (6S)-5,6,7,8-tetrahydrofolate + NAD(+) <-> NADH(2-) + CO(2) + NH4(+) + (6R)-5,10-methylenetetrahydrofolate  (intracellular)
   Genes: LEPBI_I3189 or LEPBI_I3188

7. ethylmalonyl-CoA:NADP+ oxidoreductase (decarboxylating), EC 1.3.1.85
   CO(2) + crotonoyl-CoA(4-) + NADPH <-> (2S)-ethylmalonyl-CoA + NADP(+)  (intracellular)
   Genes: LEPBI_I3117

8. D-Glycerate:NADP+ 2-oxidoreductase, EC 1.1.1.79, 1.1.1.81, 1.1.1.92
   H(+) + 3-hydroxypyruvate + NADPH <-> D-glycerate + NADP(+)  (intracellular)
   Genes: LEPBI_I2456

9. D-Glycerate:NAD+ 2-oxidoreductase, EC 1.1.1.26, 1.1.1.29, 1.1.1.79, 1.1.1.81
   H(+) + NADH(2-) + 3-hydroxypyruvate <-> D-glycerate + NAD(+)  (intracellular)
   Genes: LEPBI_I2456

10. (S)-malate:NAD+ oxidoreductase, EC 1.1.1.299, 1.1.1.37, 1.1.1.38
   H(+) + NADH(2-) + oxaloacetate <-> NAD(+) + (S)-malate  (intracellular)
   Genes: LEPBI_I1144

11. 5,10-Methylenetetrahydrofolate:glycine hydroxymethyltransferase, EC 2.1.2.1
   (6R)-5,10-methylenetetrahydrofolate + H2O + glycine <-> L-serine + (6S)-5,6,7,8-tetrahydrofolate  (intracellular)
   Genes: LEPBI_I1006 or LEPBI_I3188

12. L-Serine:glyoxylate aminotransferase, EC 2.6.1.45
   L-serine + glyoxylate <-> glycine + 3-hydroxypyruvate  (intracellular)
   Genes: LEPBI_I1006

13. (R)-Methylmalonyl-CoA CoA-carbonylmutase, EC 5.4.99.2
   succinyl-CoA(5-) <-> (R)-methylmalonyl-CoA(5-)  (intracellular)
   Genes: LEPBI_I3196 or LEPBI_II0094 or LEPBI_II0095

14. 2-Phosphoglycolate phosphohydrolase, EC 3.1.3.18
   H2O + 2-phosphonatoglycolate(3-) <-> glycolate + phosphate  (intracellular)
   Genes: LEPBI_I1798

15. (3R)-3-Hydroxybutanoyl-CoA hydro-lyase, EC 1.1.1.36, 4.2.1.55
   H2O + crotonoyl-CoA(4-) <-> (R)-3-hydroxybutanoyl-CoA(4-)  (intracellular)
   Genes: LEPBI_I0927

16. (2R)-ethylmalonyl-CoA CoA-carbonylmutase
   (S)-ethylmalonyl-CoA <-> methylsuccinyl-CoA  (intracellular)
   Genes: LEPBI_II0044

17. methylsuccinyl-CoA:acceptor 2,3-oxidoreductase
   AH2 + mesaconyl-C1-CoA <-> methylsuccinyl-CoA + an oxidized electron acceptor  (intracellular)
   Genes: LEPBI_I3317

18. R05076
   H2O + mesaconyl-C1-CoA <-> (2R,3S)-β-methylmalyl-CoA  (intracellular)
   Genes: LEPBI_I0786